One subsystem of iCHO3K_cho_generic_unblocked (LewisLabUCSD/iCHO3K), a genome-scale metabolic model of an organism or community that the file does not name: 16 reactions and 22 genes.
The model file names no subsystems; reactions are grouped by the subsystem or pathway that their identifiers have in BiGG, VMH, KEGG or MetaCyc, so a group may be only a fragment of its pathway.

- atp c10h12n5o13p3 + l-fucose -> adp c10h12n5o10p2 + l-fucose 1-phosphate + H+ in the cytosol. Fucokinase (EC 2.7.1.52), encoded by 100752219.
- l-fucose 1-phosphate + gtp c10h12n5o14p3 + H+ <-> gdp-l-fucose + diphosphate in the cytosol. fucose-1-phosphate guanylyltransferase (EC 2.7.7.30), encoded by 100769105.
- gdp-4-dehydro-6-deoxy-d-mannose + H+ + NADPH -> gdp-l-fucose + NADP+ in the cytosol. GDP-L-fucose synthase (EC 1.1.1.271), encoded by 100689348.
- d-mannose + itp c10h11n4o14p3 -> H+ + d-mannose 6-phosphate + idp c10h11n4o11p2 in the cytosol. Glycolysis / Glyconeogenesis EC:2.7.1.1, encoded by 100765413 or 100772205 or 100765901.
- d-mannose + datp c10h12n5o12p3 -> H+ + d-mannose 6-phosphate + dadp c10h12n5o9p2 in the cytosol. Glycolysis / Glyconeogenesis EC:2.7.1.1, encoded by 100765413 or 100772205 or 100765901.
- d-fructose 6-phosphate + Uridine 5'-triphosphate -> d-fructose 1,6-bisphosphate + H+ + udp c9h11n2o12p2 in the cytosol. phosphofructokinase (UTP-dependent), encoded by 100751501 or 100762127 or 100754270 or (100751501 and 100762127) or (100751501 and 100754270) or (100754270 and 100762127).
- d-fructose 1-phosphate <-> dihydroxyacetone phosphate + d-glyceraldehyde in the cytosol. D-Fructose 1-phosphate D-glyceraldehyde-3-phosphate-lyase (EC 4.1.2.13), encoded by 100771717 or 100755179 or 100760749.
- atp c10h12n5o13p3 + d-glyceraldehyde -> adp c10h12n5o10p2 + glyceraldehyde 3-phosphate + H+ in the cytosol. triokinase (EC 2.7.1.28), encoded by 100765605.
- d fructose 2 6 bisphosphate c6h10o12p2 + h2o -> d-fructose 6-phosphate + phosphate in the cytosol. Fructose-2,6-bisphosphate 2-phosphatase (EC 3.1.3.46), encoded by 100754096 or 100762756 or 100761571 or 100768313 or 100771835.
- atp c10h12n5o13p3 + d-fructose 6-phosphate -> adp c10h12n5o10p2 + d fructose 2 6 bisphosphate c6h10o12p2 + H+ in the cytosol. 6-phosphofructo-2-kinase (EC 2.7.1.105), encoded by 100754096 or 100762756 or 100761571 or 100768313.
- atp c10h12n5o13p3 + d-fructose -> adp c10h12n5o10p2 + d-fructose 1-phosphate + H+ in the cytosol. ketohexokinase (EC 2.7.1.3), encoded by 100763359.
- d-fructose + itp c10h11n4o14p3 -> H+ + d-fructose 6-phosphate + idp c10h11n4o11p2 in the cytosol. Glycolysis / Glyconeogenesis EC:2.7.1.1, encoded by 100765413 or 100772205 or 100765901.
- d-fructose + datp c10h12n5o12p3 -> H+ + d-fructose 6-phosphate + dadp c10h12n5o9p2 in the cytosol. Glycolysis / Glyconeogenesis EC:2.7.1.1, encoded by 100765413 or 100772205 or 100765901.
- NAD+ + Sorbitol -> d-glucose + H+ + NADH in the cytosol. RE1342 (EC 1.1.1.21), no gene assigned.
- d-glucose + H+ + NADPH -> NADP+ + Sorbitol in the cytosol. D-sorbitol reductase (EC 1.1.1.19, 1.1.1.2, 1.1.1.21), encoded by 100689106 or 100751272.
- NAD+ + Sorbitol -> d-fructose + H+ + NADH in the cytosol. D-sorbitol dehydrogenase (D-fructose producing) (EC 1.1.1.14, 1.1.1.15), encoded by 100751427.

Genes: 100751501, 100762127, 100754270, 100769105, 100771717, 100755179, 100760749, 100754096, 100762756, 100761571, 100768313, 100771835, 100752219, 100689348, 100763359, 100765413, 100772205, 100765901, 100751427, 100689106, 100751272, 100765605

Subsystem: Fructose and mannose metabolism